AGORA2 Bacteroides sp D22: Phenylalanine metabolism
Organism: Bacteroides sp D22
11 reactions and 16 genes.

- D-Erythrose 4-phosphate + H2O + Phosphoenolpyruvate -> 2-Dehydro-3-deoxy-D-arabino-heptonate 7-phosphate + phosphate in the cytosol. 3-deoxy-D-arabino-heptulosonate 7-phosphate synthetase (EC 4.1.2.15), encoded by 585544.3.peg.671.
- 2-Dehydro-3-deoxy-D-arabino-heptonate 7-phosphate -> 3-Dehydroquinate + phosphate in the cytosol. 3-dehydroquinate synthase (EC 4.2.3.4), encoded by 585544.3.peg.712.
- 3-Dehydroquinate -> 3-Dehydroshikimate + H2O in the cytosol. 3-dehydroquinate dehydratase, irreversible (EC 4.2.1.10), encoded by 585544.3.peg.396.
- 3-Dehydroshikimate + H+ + NADPH <-> NADP+ + Shikimate in the cytosol. shikimate dehydrogenase (EC 1.1.1.25), encoded by 585544.3.peg.2683.
- ATP + Shikimate -> ADP + H+ + Shikimate 5-phosphate in the cytosol. shikimate kinase (EC 2.7.1.71), encoded by 585544.3.957_1.peg.
- Phosphoenolpyruvate + Shikimate 5-phosphate <-> 5-O-(1-Carboxyvinyl)-3-phosphoshikimate + phosphate in the cytosol. 3-phosphoshikimate 1-carboxyvinyltransferase (EC 2.5.1.19), encoded by 585544.3.4148_6.peg.
- 5-O-(1-Carboxyvinyl)-3-phosphoshikimate -> chorismate + phosphate in the cytosol. chorismate synthase (EC 4.2.3.5), encoded by 585544.3.234_9.peg.
- chorismate -> Prephenate in the cytosol. chorismate mutase (EC 5.4.99.5), encoded by 585544.3.671.peg.
- L-Arogenate + Oxaloacetate <-> L-aspartate + Prephenate in the cytosol. L-arogenate:2-oxoglutarate aminotransferase (EC 2.6.1.57), encoded by 585544.3.2923_21.peg or 585544.3.3647_21.peg or 585544.3.3675_21.peg or 585544.3.4217_20.peg or 585544.3.4713_21.peg or 585544.3.672_16_21.peg or 585544.3.672_16_21.peg or 585544.3.927_20.peg.
- H+ + Prephenate -> CO2 + H2O + keto-phenylpyruvate in the cytosol. prephenate dehydratase (EC 4.2.1.51), encoded by 585544.3.673_13.peg.
- 2-Oxoglutarate + L-phenylalanine <-> L-glutamate + keto-phenylpyruvate in the cytosol. Phenylalanine Transaminase (EC 2.6.1.1, 2.6.1.42, 2.6.1.5, 2.6.1.57, 2.6.1.58, 2.6.1.9), encoded by 585544.3.2923_21.peg or 585544.3.3647_21.peg or 585544.3.3675_21.peg or 585544.3.4217_20.peg or 585544.3.4713_21.peg or 585544.3.672_16_21.peg or 585544.3.672_16_21.peg or 585544.3.927_20.peg.

Genes: 585544.3.671.peg, 585544.3.234_9.peg, 585544.3.peg.671, 585544.3.peg.712, 585544.3.peg.396, 585544.3.2923_21.peg, 585544.3.3647_21.peg, 585544.3.3675_21.peg, 585544.3.4217_20.peg, 585544.3.4713_21.peg, 585544.3.672_16_21.peg, 585544.3.927_20.peg, 585544.3.673_13.peg, 585544.3.4148_6.peg, 585544.3.peg.2683, 585544.3.957_1.peg